A KEGG organism pathway
Organism: Turicibacter sp. KK003 (Prokaryotes > Bacteria > other Bacillota > Turicibacter)
The steps and any description are KEGG's general ones. This genome's genes are matched to them by orthology.
Only part of this genome's gene assignments is listed here.

[Reactions]
- UDP-N-acetyl-D-glucosamine + di-trans,poly-cis-Undecaprenyl phosphate => N-Acetyl-alpha-D-glucosaminyl-diphospho-ditrans,octacis-undecaprenol. UDP-N-acetyl-D-glucosamine + di-trans,poly-cis-Undecaprenyl phosphate <=> N-Acetyl-alpha-D-glucosaminyl-diphospho-ditrans,octacis-undecaprenol + UMP (R12859, EC 2.7.8.33). Catalysed by UDP-GlcNAc:undecaprenyl-phosphate/decaprenyl-phosphate GlcNAc-1-phosphate transferase: VXM77_03015.

[Other genes on the map]
- VXM77_02340: LCP family protein [K01005; EC 2.7.8.-]

The pathway described above: Teichoic acid biosynthesis - Turicibacter sp. KK003
KEGG pathway tuk00552
Class: Metabolism > Glycan biosynthesis and metabolism
